One subsystem of Shewanella_oneidensis_MR-1_SEED_model (cshenry/fba_tools), a genome-scale metabolic model of Shewanella oneidensis: 8 reactions and 13 genes.
The model file names no subsystems; reactions are grouped by the subsystem or pathway that their identifiers have in BiGG, VMH, KEGG or MetaCyc, so a group may be only a fragment of its pathway.

reaction | equation | compartment | EC | gene rule | PMID
acetaldehyde:NAD+ oxidoreductase (CoA-acetylating) | NAD + CoA + Acetaldehyde ⇌ NADH + Acetyl-CoA + H+ | cytosol_0 | 1.2.1.10 | fig|211586.9.peg.1916 | -
L Phenylalanine tetrahydrobiopterin oxygen oxidoreductase 4 hydroxylating | O2 + L-Phenylalanine + Tetrahydrobiopterin → H2O + L-Tyrosine + Dihydrobiopterin | cytosol_0 | 1.14.16.1 | fig|211586.9.peg.1499 | -
L phenylalanine carboxy lyase phenylethylamine forming | L-Phenylalanine + H+ → CO2 + Phenethylamine | cytosol_0 | 4.1.1.28, 4.1.1.53 | fig|211586.9.peg.247 | -
(S)-3-hydroxyacyl-CoA:NAD+ oxidoreductase | NAD + 4 H+ + (3S)-3-Hydroxyadipyl-CoA ⇌ NADH + 3-Oxoadipyl-CoA | cytosol_0 | 1.1.1.157, 1.1.1.35 | (fig|211586.9.peg.1512 and (fig|211586.9.peg.2780 or fig|211586.9.peg.21)) or (fig|211586.9.peg.2780 or fig|211586.9.peg.21) | -
L phenylalanine ammonia lyase trans cinnamate forming | L-Phenylalanine ⇌ NH3 + (E)-Cinnamate | cytosol_0 | 4.3.1.24, 4.3.1.25, 4.3.1.5 | fig|211586.9.peg.2750 or fig|211586.9.peg.92 | -
2-oxopent-4-enoate hydratase | H2O + Oxopent-4-enoate → 4-Hydroxy-2-oxovalerate | cytosol_0 | 4.2.1.80 | fig|211586.9.peg.1427 or fig|211586.9.peg.3627 | -
L-Phenylalanine:2-oxoglutarate aminotransferase | 2-Oxoglutarate + L-Phenylalanine ⇌ L-Glutamate + Phenylpyruvate | cytosol_0 | 2.6.1.1, 2.6.1.5, 2.6.1.57 | fig|211586.9.peg.2094 or (unknown gene and fig|211586.9.peg.1856) | -
Phenylpyruvate:oxygen oxidoreductase (hydroxylating,decarboxylating) | O2 + Phenylpyruvate → CO2 + 2-Hydroxyphenylacetate | cytosol_0 | 1.13.11.27 | fig|211586.9.peg.1763 or fig|211586.9.peg.1763 | -

Subsystem: Phenylalanine metabolism